iJS747 (opencobra/m_model_collection): Vitamins and Cofactor Biosynthesis
Organism: Geobacter sulfurreducens PCA
12 reactions and 11 genes.
The model file names no subsystems; reactions are grouped by the subsystem or pathway that their identifiers have in BiGG, VMH, KEGG or MetaCyc, so a group may be only a fragment of its pathway.

1. adenosylcobinamide-phosphate synthase, EC 6.3.1.10
   1ap2olp + atp + adcobhex -> pi + adcobap + adp + h  (cytoplasm)
   Genes: GSU2990

2. precorrin-4 C11-methyltransferase, EC 2.1.1.133
   amet + copre4 -> h + ahcys + copre5  (cytoplasm)
   Genes: GSU2994

3. precorrin-5 C1-methyltransferase, EC 2.1.1.-
   h2o + 0.5 nadh + copre5 + amet -> copre6 + 1.5 h + 0.5 nad + ahcys + acald  (cytoplasm)
   Genes: GSU2997

4. precorrin-6Y C5,15-methyltransferase (decarboxylating), EC 2.1.1.132
   codhpre6 + 2 amet -> co2 + copre8 + 2 ahcys + h  (cytoplasm)
   Genes: GSU2996

5. precorrin-8X methylmutase, EC 5.4.99.60
   copre8 <-> cobrnt  (cytoplasm)
   Genes: GSU2999

6. Cob(II)yrinate a,c-diamide synthase (glutamine-hydrolysing)
   2 cobrnt + 2 h2o + 4 atp + 4 gln-L -> 2 ppi + 4 glu-L + 2 co2dam + 2 h + 4 adp  (cytoplasm)
   Genes: GSU3006

7. hydroxymethylpyrimidine kinase (CTP)
   ctp + 4ahmmp -> cdp + h + 4ampm  (cytoplasm)
   Genes: GSU0605

8. hydroxymethylpyrimidine kinase (UTP)
   utp + 4ahmmp -> udp + h + 4ampm  (cytoplasm)
   Genes: GSU0605

9. hydroxymethylpyrimidine kinase (GTP)
   gtp + 4ahmmp -> h + 4ampm + gdp  (cytoplasm)
   Genes: GSU0605

10. 5,10-methylenetetrahydrofolate reductase (FADH2), EC 1.7.99.5
   mlthf + h + fadh2 -> 5mthf + fad  (cytoplasm)
   Genes: GSU2974 or GSU0860

11. phosphopantothenate-cysteine ligase, EC 6.3.2.5
   ctp + cys-L + 4ppan -> pi + cdp + h + 4ppcys  (cytoplasm)
   Genes: GSU1124

12. sirohydrochlorin cobaltochelatase, EC 4.99.1.3
   cobalt2 + shcl + 0.5 nad -> 2.5 h + copre2 + 0.5 nadh  (cytoplasm)
   Genes: GSU3000

Genes: GSU2990, GSU2994, GSU2997, GSU2996, GSU2999, GSU3006, GSU0605, GSU2974, GSU0860, GSU1124, GSU3000